One subsystem of Path2Models BMID000000141886, a genome-scale metabolic model of Streptosporangium roseum (strain ATCC 12428 / DSM 43021 / JCM 3005 / NI 9100): 4 reactions and 8 genes.
The model assigns no subsystems; reactions are grouped by the KEGG pathway of their KEGG reaction, so a group may be only a fragment of its pathway. Arrows are two-way because the pipeline did not curate directions.

reaction | equation | compartment | EC | gene rule | PMID
R08034 | 2,4-Diamino-6-nitrotoluene <=> 2,4-Diamino-6-hydroxylaminotoluene | intracellular | 1.12.7.2, 1.12.99.6, 1.2.7.1, 1.2.7.4, 1.2.99.2, 2.1.1.245 | Sros_1218 or Sros_1220 or Sros_2775 or Sros_6668 or Sros_6669 or Sros_3813 or Sros_3814 | -
R08042 | H2O + 2-hydroxylamino-4,6-dinitrotoluene + 2 NAD(+) <=> 2 H(+) + 2 NADH(2-) + 2,4,6-trinitrotoluene | intracellular | 1.-.-.- | Sros_5779 | -
R08017 | 2 H(+) + 2 NADH(2-) + 2,4,6-trinitrotoluene <=> 4-hydroxylamino-2,6-dinitrotoluene + H2O + 2 NAD(+) | intracellular | 1.-.-.- | Sros_5779 | -
R08014 | 2 H(+) + 2,4,6-trinitrotoluene + 2 NADPH <=> 4-hydroxylamino-2,6-dinitrotoluene + H2O + 2 NADP(+) | intracellular | 1.-.-.-, 1.7.1.- | Sros_5779 | -

Subsystem: Nitrotoluene degradation